Pathway: Biosynthesis of secondary metabolites - Diaphorobacter limosus (part 2 of 2)
KEGG pathway dls01110
Organism: Diaphorobacter limosus (Prokaryotes > Bacteria > Betaproteobacteria > Diaphorobacter)
Projected from a reference pathway through KEGG orthologs, so not all of it need apply to this organism.

## Further reactions
- L-Arogenate <=> L-Phenylalanine. L-Arogenate <=> L-Phenylalanine + H2O + CO2 (R00691, EC 4.2.1.51). Catalysed by chorismate mutase / prephenate dehydratase: pheA.
- L-Glutamate + L-Cysteine => gamma-L-Glutamyl-L-cysteine. ATP + L-Glutamate + L-Cysteine <=> ADP + Orthophosphate + gamma-L-Glutamyl-L-cysteine (R00894, EC 6.3.2.2). Catalysed by glutamate---cysteine ligase: gshA (P4826_01900), gshA (P4826_14615).
- L-Histidine => Hercynine. L-Histidine + 3 S-Adenosyl-L-methionine + H+ <=> Hercynine + 3 S-Adenosyl-L-homocysteine (R01169, EC 2.1.1.44). Catalysed by L-histidine Nalpha-methyltransferase: egtD (P4826_02600), egtD (P4826_05440).
- trans,trans-Farnesyl diphosphate <=> di-trans,poly-cis-Undecaprenyl diphosphate. trans,trans-Farnesyl diphosphate + 8 Isopentenyl diphosphate <=> di-trans,poly-cis-Undecaprenyl diphosphate + 8 Diphosphate (R06447, EC 2.5.1.31). Catalysed by undecaprenyl diphosphate synthase: uppS (P4826_01540).
- trans,trans-Farnesyl diphosphate <=> all-trans-Octaprenyl diphosphate. trans,trans-Farnesyl diphosphate + 5 Isopentenyl diphosphate <=> all-trans-Octaprenyl diphosphate + 5 Diphosphate (R09248, EC 2.5.1.90). Catalysed by octaprenyl-diphosphate synthase: P4826_17145.
- S-Farnesyl protein <=> Protein C-terminal S-farnesyl-L-cysteine. S-Farnesyl protein + H2O <=> Protein C-terminal S-farnesyl-L-cysteine + Peptide (R09845, EC 3.4.24.84). Catalysed by STE24 endopeptidase: P4826_07695.
- Acyl-carrier protein + Malonyl-CoA <=> Malonyl-[acyl-carrier protein]. Malonyl-CoA + Acyl-carrier protein <=> CoA + Malonyl-[acyl-carrier protein] (R01626, EC 2.3.1.39). Catalysed by [acyl-carrier-protein] S-malonyltransferase: fabD (P4826_18980).
- Acetyl-CoA <=> Malonyl-CoA. ATP + Acetyl-CoA + HCO3- <=> ADP + Orthophosphate + Malonyl-CoA (R00742, EC 6.4.1.2). Catalysed by acetyl-CoA carboxylase, biotin carboxylase subunit: accC (P4826_09240); acetyl-CoA carboxylase carboxyl transferase subunit alpha: P4826_01400; acetyl-CoA carboxylase carboxyl transferase subunit beta: accD (P4826_07565); acetyl-CoA carboxylase biotin carboxyl carrier protein: accB (P4826_09245); acetyl-CoA/propionyl-CoA/long-chain acyl-CoA carboxylase, biotin carboxylase, biotin carboxyl carrier protein: P4826_04660.
- Acetaldehyde <=> Acetate. Acetaldehyde + NAD+ + H2O <=> Acetate + NADH + H+ (R00710, EC 1.2.1.3). Catalysed by aldehyde dehydrogenase (NAD+): P4826_05330.
- Acetate <=> Acetyl-CoA. ATP + Acetate + CoA <=> AMP + Diphosphate + Acetyl-CoA (R00235, EC 6.2.1.1). Catalysed by acetyl-CoA synthetase: acs (P4826_18210).
- Propanoyl-CoA + Acetyl-CoA <=> 2-Methylacetoacetyl-CoA. Propanoyl-CoA + Acetyl-CoA <=> CoA + 2-Methylacetoacetyl-CoA (R00927, EC 2.3.1.16). Catalysed by acetyl-CoA acyltransferase: P4826_04865, P4826_09625, P4826_12305, P4826_15890.
- Acetaldehyde <=> Acetate. Acetaldehyde + NADP+ + H2O <=> Acetate + NADPH + H+ (R00711, EC 1.2.1.-). Catalysed by aldehyde dehydrogenase: P4826_09810.
- Malonyl-CoA <=> Dodecanoyl-[acyl-carrier protein]. Malonyl-CoA + Acetyl-CoA <=> Dodecanoyl-[acyl-carrier protein] (R11671). Catalysed by 3-oxoacyl-[acyl-carrier protein] reductase: P4826_07960, P4826_14160, fabG (P4826_18985); enoyl-[acyl-carrier protein] reductase I: fabI (P4826_02815); [acyl-carrier-protein] S-malonyltransferase: fabD.
- Pyruvate <=> Phosphoenolpyruvate. ATP + Pyruvate + H2O <=> AMP + Phosphoenolpyruvate + Orthophosphate (R00199, EC 2.7.9.2). Catalysed by pyruvate, water dikinase: ppsA (P4826_00965).
- Pyruvate <=> Phosphoenolpyruvate. ATP + Pyruvate <=> ADP + Phosphoenolpyruvate (R00200, EC 2.7.1.40). Catalysed by pyruvate kinase: pyk (P4826_14360).
- Pyruvate <=> Acetyl-CoA. Pyruvate + CoA + NAD+ <=> Acetyl-CoA + CO2 + NADH + H+ (R00209, EC 1.2.1.104). Catalysed by pyruvate dehydrogenase E1 component: mdeB (P4826_02005), aceE (P4826_04335); dihydrolipoyl dehydrogenase: lpdA; pyruvate dehydrogenase E2 component (dihydrolipoyllysine-residue acetyltransferase): aceF (P4826_04330).
- Oxaloacetate <=> Phosphoenolpyruvate. GTP + Oxaloacetate <=> GDP + Phosphoenolpyruvate + CO2 (R00431, EC 4.1.1.32). Catalysed by phosphoenolpyruvate carboxykinase (GTP): P4826_12510.
- Oxaloacetate <=> Phosphoenolpyruvate. ITP + Oxaloacetate <=> IDP + Phosphoenolpyruvate + CO2 (R00726, EC 4.1.1.32). Catalysed by phosphoenolpyruvate carboxykinase (GTP): P4826_12510.
- 4-Coumarate <=> 4-Hydroxystyrene. 4-Coumarate <=> 4-Hydroxystyrene + CO2 (R02952, EC 4.1.1.102). Catalysed by flavin prenyltransferase: P4826_07470.
- (S)-4-Hydroxymandelate <=> 4-Hydroxyphenylglyoxylate. (S)-4-Hydroxymandelate + Oxygen <=> 4-Hydroxyphenylglyoxylate + Hydrogen peroxide (R06633, EC 1.1.3.46). Catalysed by 4-hydroxymandelate oxidase: P4826_10230.
- L-Tyrosine <=> 3-(4-Hydroxyphenyl)pyruvate. L-Tyrosine + 2-Oxoglutarate <=> 3-(4-Hydroxyphenyl)pyruvate + L-Glutamate (R00734, EC 2.6.1.57, 2.6.1.9). Catalysed by histidinol-phosphate aminotransferase: P4826_01055, P4826_01085, hisC, P4826_19135; aromatic-amino-acid transaminase: P4826_04500.
- Dimethylallyl diphosphate <=> tRNA containing 6-isopentenyladenosine. Dimethylallyl diphosphate + tRNA adenine <=> Diphosphate + tRNA containing 6-isopentenyladenosine (R01122, EC 2.5.1.75). Catalysed by tRNA dimethylallyltransferase: miaA (P4826_07110).
- Dimethylallyl diphosphate <=> 1-Hydroxy-2-methyl-2-butenyl 4-diphosphate. Dimethylallyl diphosphate + 2 Oxidized ferredoxin + H2O <=> 1-Hydroxy-2-methyl-2-butenyl 4-diphosphate + 2 Reduced ferredoxin + 2 H+ (R08210, EC 1.17.7.4). Catalysed by 4-hydroxy-3-methylbut-2-en-1-yl diphosphate reductase: ispH.
- Isochorismate <=> Salicylate. Isochorismate <=> Salicylate + Pyruvate (R06602, EC 4.2.99.21). Catalysed by isochorismate pyruvate lyase: P4826_14815.
- L-Valine <=> 3-Methyl-2-oxobutanoic acid. L-Valine + Pyruvate <=> 3-Methyl-2-oxobutanoic acid + L-Alanine (R01215, EC 2.6.1.66). Catalysed by alanine-synthesizing transaminase: P4826_18490.
- 2-Oxoglutarate <=> Succinyl-CoA. 2-Oxoglutarate + CoA + NAD+ <=> Succinyl-CoA + CO2 + NADH + H+ (R08549, EC 1.2.1.105). Catalysed by 2-oxoglutarate dehydrogenase E1 component: P4826_06200; dihydrolipoyl dehydrogenase: lpdA; 2-oxoglutarate dehydrogenase E2 component (dihydrolipoamide succinyltransferase): odhB (P4826_06195).
- L-Glutamate <=> 2-Oxoglutarate. 2 L-Glutamate + NADP+ <=> L-Glutamine + 2-Oxoglutarate + NADPH + H+ (R00114, EC 1.4.1.13). Catalysed by glutamate synthase (NADPH) large chain: P4826_16610; glutamate synthase (NADPH) small chain: P4826_16615.
- L-Glutamate <=> L-Glutamyl 5-phosphate. ATP + L-Glutamate <=> ADP + L-Glutamyl 5-phosphate (R00239, EC 2.7.2.11). Catalysed by glutamate 5-kinase: proB (P4826_17165).
- L-Glutamate <=> N-Acetyl-L-glutamate. Acetyl-CoA + L-Glutamate <=> CoA + N-Acetyl-L-glutamate (R00259, EC 2.3.1.1). Catalysed by glutamate N-acetyltransferase / amino-acid N-acetyltransferase: argJ (P4826_16875); amino-acid N-acetyltransferase: argA (P4826_03180).
- N-Acetyl-L-glutamate <=> N-Acetyl-L-glutamate 5-phosphate. ATP + N-Acetyl-L-glutamate <=> ADP + N-Acetyl-L-glutamate 5-phosphate (R02649, EC 2.7.2.8). Catalysed by acetylglutamate kinase: argB (P4826_15860).
- Uroporphyrinogen I <=> Coproporphyrinogen I. Uroporphyrinogen I <=> Coproporphyrinogen I + 4 CO2 (R04972, EC 4.1.1.37). Catalysed by uroporphyrinogen decarboxylase: hemE.
- Protoporphyrin <=> Magnesium protoporphyrin. ATP + Protoporphyrin + Magnesium cation + H2O <=> ADP + Orthophosphate + Magnesium protoporphyrin + 2 H+ (R03877, EC 6.6.1.1). Catalysed by magnesium chelatase subunit I: P4826_18445.
- Heme <=> Heme O. Heme + H2O + trans,trans-Farnesyl diphosphate <=> Heme O + Diphosphate (R07411, EC 2.5.1.141). Catalysed by heme o synthase: cyoE (P4826_07815), cyoE (P4826_08765).
- Heme O <=> Heme A. Heme O + H2O + 2 Acceptor <=> Heme A + 2 Reduced acceptor (R07412, EC 1.17.99.9). Catalysed by heme a synthase: P4826_08770, P4826_08930.
- 3-Phospho-D-glycerate <=> 3-Phospho-D-glyceroyl phosphate. ATP + 3-Phospho-D-glycerate <=> ADP + 3-Phospho-D-glyceroyl phosphate (R01512, EC 2.7.2.3). Catalysed by phosphoglycerate kinase: P4826_13700.
- 3-Phospho-D-glycerate <=> 3-Phosphonooxypyruvate. 3-Phospho-D-glycerate + NAD+ <=> 3-Phosphonooxypyruvate + NADH + H+ (R01513, EC 1.1.1.95). Catalysed by D-3-phosphoglycerate dehydrogenase / 2-oxoglutarate reductase: P4826_05820, P4826_11575, serA (P4826_17265).
- L-Serine <=> Pyruvate. L-Serine <=> Pyruvate + Ammonia (R00220, EC 4.3.1.17, 4.3.1.19). Catalysed by L-serine dehydratase: P4826_12355; threonine dehydratase: P4826_08205, P4826_12500, P4826_15285, ilvA (P4826_16510).
- L-Serine <=> O-Phospho-L-serine. O-Phospho-L-serine + H2O <=> L-Serine + Orthophosphate (R00582, EC 3.1.3.3). Catalysed by phosphoserine phosphatase: serB (P4826_19230).
- O-Phospho-L-serine <=> 3-Phosphonooxypyruvate. O-Phospho-L-serine + 2-Oxoglutarate <=> 3-Phosphonooxypyruvate + L-Glutamate (R04173, EC 2.6.1.52). Catalysed by phosphoserine aminotransferase: serC (P4826_02305), serC (P4826_10530).
- L-Cystathionine <=> L-Homocysteine. L-Cystathionine + H2O <=> L-Homocysteine + Ammonia + Pyruvate (R01286, EC 4.4.1.13). Catalysed by cysteine-S-conjugate beta-lyase: P4826_05385.
- L-Homocysteine <=> L-Methionine. 5-Methyltetrahydrofolate + L-Homocysteine <=> Tetrahydrofolate + L-Methionine (R00946, EC 2.1.1.13). Catalysed by 5-methyltetrahydrofolate--homocysteine methyltransferase: metH (P4826_11850), P4826_12485.
- 2-(2'-Methylthio)ethylmalic acid <=> 3-(2'-Methylthio)ethylmalic acid (R08620, EC 4.2.1.170). Catalysed by 3-isopropylmalate/(R)-2-methylmalate dehydratase large subunit: leuC.
- 2-Oxo-5-methylthiopentanoic acid <=> Homomethionine. 2-Oxo-5-methylthiopentanoic acid + L-Amino acid <=> Homomethionine + 2-Oxo acid (R08622, EC 2.6.1.-). Catalysed by branched-chain amino acid aminotransferase: P4826_11705.
- L-Homocysteine <=> L-Methionine. 5-Methyltetrahydropteroyltri-L-glutamate + L-Homocysteine <=> Tetrahydropteroyltri-L-glutamate + L-Methionine (R04405, EC 2.1.1.14). Catalysed by 5-methyltetrahydropteroyltriglutamate--homocysteine methyltransferase: metE (P4826_14355).
- D-Glycerate <=> 2-Phospho-D-glycerate. D-Glycerate + ATP <=> 2-Phospho-D-glycerate + ADP (R08572, EC 2.7.1.165). Catalysed by glycerate 2-kinase: P4826_07295.
- 2-Phospho-D-glycerate <=> Phosphoenolpyruvate. 2-Phospho-D-glycerate <=> Phosphoenolpyruvate + H2O (R00658, EC 4.2.1.11). Catalysed by enolase 1/2/3: eno (P4826_17820).
- 2-Phospho-D-glycerate <=> 3-Phospho-D-glycerate (R01518, EC 5.4.2.11). Catalysed by 2,3-bisphosphoglycerate-dependent phosphoglycerate mutase: gpmA (P4826_08665); 2,3-bisphosphoglycerate-dependent phosphoglycerate mutase: P4826_10340.
- Ammonia <=> L-Glutamine. L-Glutamine + H2O <=> L-Glutamate + Ammonia (R00256, EC 3.5.1.2, 3.5.1.38, 6.3.5.5). Catalysed by glutaminase: P4826_10745; carbamoyl-phosphate synthase large subunit: carB; carbamoyl-phosphate synthase small subunit: carA; glutamin-(asparagin-)ase: P4826_15180.
- L-Proline <=> (S)-1-Pyrroline-5-carboxylate. L-Proline + NAD+ <=> (S)-1-Pyrroline-5-carboxylate + NADH + H+ (R01248, EC 1.5.1.2). Catalysed by pyrroline-5-carboxylate reductase: proC (P4826_14910).
- L-Proline <=> (S)-1-Pyrroline-5-carboxylate. L-Proline + NADP+ <=> (S)-1-Pyrroline-5-carboxylate + NADPH + H+ (R01251, EC 1.5.1.2). Catalysed by pyrroline-5-carboxylate reductase: proC.
- L-Proline <=> (S)-1-Pyrroline-5-carboxylate. L-Proline + Quinone <=> (S)-1-Pyrroline-5-carboxylate + Hydroquinone (R01253, EC 1.5.5.2). Catalysed by RHH-type transcriptional regulator, proline utilization regulon repressor / proline dehydrogenase / delta 1-pyrroline-5-carboxylate dehydrogenase: putA (P4826_05170).
- ATP + Glycerol <=> ADP + sn-Glycerol 3-phosphate (R00847, EC 2.7.1.30). Catalysed by glycerol kinase: glpK (P4826_14915).
- Links D-Glyceraldehyde and D-Glycerate. D-Glyceraldehyde + NAD+ + H2O <=> D-Glycerate + NADH + H+ (R01752, EC 1.2.1.3). Catalysed by aldehyde dehydrogenase (NAD+): P4826_05330.
- CDP-diacylglycerol <=> Phosphatidylserine. CDP-diacylglycerol + L-Serine <=> CMP + Phosphatidylserine (R01800, EC 2.7.8.8). Catalysed by CDP-diacylglycerol---serine O-phosphatidyltransferase: pssA (P4826_05240), pssA (P4826_12560).
- Phosphatidylserine <=> Phosphatidylethanolamine. Phosphatidylserine <=> Phosphatidylethanolamine + CO2 (R02055, EC 4.1.1.65). Catalysed by phosphatidylserine decarboxylase: asd (P4826_04955).
- Phosphatidate <=> CDP-diacylglycerol. CTP + Phosphatidate <=> Diphosphate + CDP-diacylglycerol (R01799, EC 2.7.7.41). Catalysed by phosphatidate cytidylyltransferase: P4826_01545.
- Phosphatidate <=> 1-Acyl-sn-glycerol 3-phosphate. Phosphatidate + CoA <=> 1-Acyl-sn-glycerol 3-phosphate + Acyl-CoA (R02241, EC 2.3.1.51). Catalysed by 1-acyl-sn-glycerol-3-phosphate acyltransferase: P4826_08985, P4826_15670.
- 1,2-Diacyl-sn-glycerol <=> Phosphatidate. ATP + 1,2-Diacyl-sn-glycerol <=> ADP + Phosphatidate (R02240, EC 2.7.1.107). Catalysed by diacylglycerol kinase (ATP): P4826_05280.
- Phosphatidylcholine <=> (9Z,12Z,15Z)-Octadecatrienoic acid. Phosphatidylcholine + H2O <=> 1-Acyl-sn-glycero-3-phosphocholine + (9Z,12Z,15Z)-Octadecatrienoic acid (R07859, EC 3.1.1.4). Catalysed by phospholipase A1/A2: P4826_15095.
- Phosphatidylcholine <=> (9Z,12Z,15Z)-Octadecatrienoic acid. Phosphatidylcholine + H2O <=> 2-Acyl-sn-glycero-3-phosphocholine + (9Z,12Z,15Z)-Octadecatrienoic acid (R07860, EC 3.1.1.32). Catalysed by phospholipase A1/A2: P4826_15095.
- ADP <=> ATP. ATP + NDP <=> ADP + Nucleoside triphosphate (R00331, EC 2.7.4.6). Catalysed by nucleoside-diphosphate kinase: ndk (P4826_00085).
- L-Glutamate 5-semialdehyde <=> L-Glutamyl 5-phosphate. L-Glutamate 5-semialdehyde + Orthophosphate + NADP+ <=> L-Glutamyl 5-phosphate + NADPH + H+ (R03313, EC 1.2.1.41). Catalysed by glutamate-5-semialdehyde dehydrogenase: P4826_14600.
- N-Acetyl-L-glutamate 5-semialdehyde <=> N-Acetyl-L-glutamate 5-phosphate. N-Acetyl-L-glutamate 5-semialdehyde + Orthophosphate + NADP+ <=> N-Acetyl-L-glutamate 5-phosphate + NADPH + H+ (R03443, EC 1.2.1.38). Catalysed by N-acetyl-gamma-glutamyl-phosphate reductase: argC (P4826_13740).
- S-Adenosylmethioninamine + Putrescine <=> Spermidine. S-Adenosylmethioninamine + Putrescine <=> 5'-Methylthioadenosine + Spermidine (R01920, EC 2.5.1.16). Catalysed by spermidine synthase: P4826_13420, speE (P4826_16650).
- L-Ornithine <=> L-Proline. L-Ornithine <=> L-Proline + Ammonia (R00671, EC 4.3.1.12). Catalysed by ornithine cyclodeaminase: P4826_16010.
- sn-Glycerol 3-phosphate <=> Glycerone phosphate. sn-Glycerol 3-phosphate + NAD+ <=> Glycerone phosphate + NADH + H+ (R00842, EC 1.1.1.94). Catalysed by glycerol-3-phosphate dehydrogenase (NAD(P)+): P4826_08645.
- sn-Glycerol 3-phosphate <=> Glycerone phosphate. sn-Glycerol 3-phosphate + NADP+ <=> Glycerone phosphate + NADPH + H+ (R00844, EC 1.1.1.94). Catalysed by glycerol-3-phosphate dehydrogenase (NAD(P)+): P4826_08645.
- sn-Glycerol 3-phosphate <=> Glycerone phosphate. sn-Glycerol 3-phosphate + FAD <=> Glycerone phosphate + FADH2 (R00848, EC 1.1.5.3). Catalysed by glycerol-3-phosphate dehydrogenase: P4826_14925.
- sn-Glycerol 3-phosphate <=> 1-Acyl-sn-glycerol 3-phosphate. Acyl phosphate + sn-Glycerol 3-phosphate <=> 1-Acyl-sn-glycerol 3-phosphate + Orthophosphate (R12241, EC 2.3.1.275). Catalysed by acyl phosphate:glycerol-3-phosphate acyltransferase: plsY (P4826_01720).
- D-Ribulose 5-phosphate <=> D-Xylulose 5-phosphate (R01529, EC 5.1.3.1). Catalysed by ribulose-phosphate 3-epimerase: rpe (P4826_14795).
- 2-Polyprenyl-6-methoxy-1,4-benzoquinone <=> 2-Polyprenyl-3-methyl-6-methoxy-1,4-benzoquinone. 2-Polyprenyl-6-methoxy-1,4-benzoquinone + S-Adenosyl-L-methionine <=> 2-Polyprenyl-3-methyl-6-methoxy-1,4-benzoquinone + S-Adenosyl-L-homocysteine (R08774). Catalysed by demethylmenaquinone methyltransferase / 2-methoxy-6-polyprenyl-1,4-benzoquinol methylase: ubiE.
- D-Fructose 6-phosphate <=> D-Fructose 1,6-bisphosphate. ATP + D-Fructose 6-phosphate <=> ADP + D-Fructose 1,6-bisphosphate (R00756, EC 2.7.1.11). Catalysed by ATP-dependent phosphofructokinase / diphosphate-dependent phosphofructokinase: P4826_19065.
- D-Fructose 1,6-bisphosphate <=> Glycerone phosphate + D-Glyceraldehyde 3-phosphate (R01068, EC 4.1.2.13). Catalysed by fructose-bisphosphate aldolase, class II: fba (P4826_14365).
- D-Glyceraldehyde 3-phosphate <=> Glycerone phosphate (R01015, EC 5.3.1.1). Catalysed by triosephosphate isomerase (TIM): tpiA (P4826_17585).
- D-Glyceraldehyde 3-phosphate <=> 3-Phospho-D-glyceroyl phosphate. D-Glyceraldehyde 3-phosphate + Orthophosphate + NAD+ <=> 3-Phospho-D-glyceroyl phosphate + NADH + H+ (R01061, EC 1.2.1.12). Catalysed by glyceraldehyde 3-phosphate dehydrogenase (phosphorylating): gap (P4826_14235).
- D-Glyceraldehyde 3-phosphate + D-Fructose 6-phosphate <=> D-Erythrose 4-phosphate + D-Xylulose 5-phosphate. D-Fructose 6-phosphate + D-Glyceraldehyde 3-phosphate <=> D-Erythrose 4-phosphate + D-Xylulose 5-phosphate (R01067, EC 2.2.1.1). Catalysed by transketolase: tkt (P4826_14250).
- D-Glyceraldehyde 3-phosphate + Sedoheptulose 7-phosphate <=> D-Xylulose 5-phosphate + D-Ribose 5-phosphate. Sedoheptulose 7-phosphate + D-Glyceraldehyde 3-phosphate <=> D-Ribose 5-phosphate + D-Xylulose 5-phosphate (R01641, EC 2.2.1.1). Catalysed by transketolase: tkt.
- D-Ribose 5-phosphate <=> 5-Phospho-alpha-D-ribose 1-diphosphate. ATP + D-Ribose 5-phosphate <=> AMP + 5-Phospho-alpha-D-ribose 1-diphosphate (R01049, EC 2.7.6.1). Catalysed by ribose-phosphate pyrophosphokinase: P4826_17410.
- D-Ribose 5-phosphate <=> D-Ribulose 5-phosphate (R01056, EC 5.3.1.6). Catalysed by ribose 5-phosphate isomerase A: rpiA (P4826_04365).
- D-Glyceraldehyde 3-phosphate + Sedoheptulose 7-phosphate <=> D-Erythrose 4-phosphate + D-Fructose 6-phosphate. Sedoheptulose 7-phosphate + D-Glyceraldehyde 3-phosphate <=> D-Erythrose 4-phosphate + D-Fructose 6-phosphate (R08575, EC 2.2.1.2). Catalysed by transaldolase: tal (P4826_16570).
- D-Fructose 6-phosphate <=> D-Fructose 1,6-bisphosphate. D-Fructose 1,6-bisphosphate + H2O <=> D-Fructose 6-phosphate + Orthophosphate (R00762, EC 3.1.3.11). Catalysed by fructose-1,6-bisphosphatase I: P4826_01670.
- D-Fructose 6-phosphate <=> D-Fructose 1,6-bisphosphate. Diphosphate + D-Fructose 6-phosphate <=> Orthophosphate + D-Fructose 1,6-bisphosphate (R00764, EC 2.7.1.90). Catalysed by ATP-dependent phosphofructokinase / diphosphate-dependent phosphofructokinase: P4826_19065.
- L-2-Aminoadipate <=> 2-Oxoadipate. L-2-Aminoadipate + 2-Oxoglutarate <=> 2-Oxoadipate + L-Glutamate (R01939, EC 2.6.1.39). Catalysed by 2-aminoadipate transaminase: P4826_15290, P4826_19160.
- 2-Oxoadipate <=> Glutaryl-CoA. 2-Oxoadipate + CoA + NAD+ <=> Glutaryl-CoA + CO2 + NADH + H+ (R01933, EC 1.2.1.-). Catalysed by dihydrolipoyl dehydrogenase: lpdA; 2-oxoglutarate dehydrogenase E2 component (dihydrolipoamide succinyltransferase): odhB.
- Glutaryl-CoA <=> Crotonoyl-CoA. Glutaryl-CoA + Electron-transferring flavoprotein <=> Crotonoyl-CoA + Reduced electron-transferring flavoprotein + CO2 (R02488, EC 1.3.8.6). Catalysed by glutaryl-CoA dehydrogenase: P4826_06910.
- Indole <=> L-Tryptophan. L-Serine + Indole <=> L-Tryptophan + H2O (R00674, EC 4.2.1.20). Catalysed by tryptophan synthase alpha chain: trpA; tryptophan synthase beta chain: trpB.
- S-Adenosyl-L-methionine <=> S-Adenosylmethioninamine. S-Adenosyl-L-methionine + H+ <=> S-Adenosylmethioninamine + CO2 (R00178, EC 4.1.1.50). Catalysed by S-adenosylmethionine decarboxylase: speD (P4826_16655).
- meso-2,6-Diaminoheptanedioate <=> L-2-Amino-6-oxoheptanedioate. meso-2,6-Diaminoheptanedioate + NADP+ + H2O <=> L-2-Amino-6-oxoheptanedioate + Ammonia + NADPH + H+ (R02755, EC 1.4.1.16). Catalysed by diaminopimelate dehydrogenase: P4826_01685.
- L-Arginine <=> Urea + L-Ornithine. L-Arginine + H2O <=> L-Ornithine + Urea (R00551, EC 3.5.3.1). Catalysed by arginase: rocF (P4826_11450).
- L-Arginine <=> Agmatine. L-Arginine <=> Agmatine + CO2 (R00566, EC 4.1.1.19). Catalysed by arginine decarboxylase: P4826_02680.
- Propanoyl-CoA <=> (S)-Methylmalonyl-CoA. ATP + Propanoyl-CoA + HCO3- <=> ADP + Orthophosphate + (S)-Methylmalonyl-CoA (R01859, EC 6.4.1.3). Catalysed by propionyl-CoA carboxylase alpha subunit: accC (P4826_04095); propionyl-CoA carboxylase beta subunit: P4826_04115; acetyl-CoA/propionyl-CoA/long-chain acyl-CoA carboxylase, biotin carboxylase, biotin carboxyl carrier protein: P4826_04660.
- Prephenate <=> 3-(4-Hydroxyphenyl)pyruvate. Prephenate + NAD+ <=> 3-(4-Hydroxyphenyl)pyruvate + CO2 + NADH + H+ (R01728, EC 1.3.1.12). Catalysed by prephenate dehydrogenase: P4826_02295.
- Isocitrate <=> Oxalosuccinate. Isocitrate + NADP+ <=> Oxalosuccinate + NADPH + H+ (R01899, EC 1.1.1.42). Catalysed by isocitrate dehydrogenase: icd (P4826_05520), P4826_05535.
- Oxalosuccinate <=> 2-Oxoglutarate. Oxalosuccinate <=> 2-Oxoglutarate + CO2 (R00268, EC 1.1.1.42). Catalysed by isocitrate dehydrogenase: icd, P4826_05535.
- (S)-Malate <=> Fumarate. (S)-Malate <=> Fumarate + H2O (R01082, EC 4.2.1.2). Catalysed by fumarate hydratase, class I: P4826_18180, P4826_18855; fumarate hydratase, class II: fumC (P4826_18185).
- alpha-D-Glucose 6-phosphate <=> beta-D-Glucose 6-phosphate (R02739, EC 5.3.1.9). Catalysed by glucose-6-phosphate isomerase: pgi (P4826_16580).
- alpha-D-Glucose 6-phosphate <=> beta-D-Fructose 6-phosphate (R02740, EC 5.3.1.9). Catalysed by glucose-6-phosphate isomerase: pgi.
- alpha-D-Glucose 6-phosphate <=> D-Fructose 6-phosphate (R13199, EC 5.3.1.9). Catalysed by glucose-6-phosphate isomerase: pgi.
- D-Glucono-1,5-lactone <=> D-Gluconic acid. D-Glucono-1,5-lactone + H2O <=> D-Gluconic acid (R01519, EC 3.1.1.17). Catalysed by gluconolactonase: P4826_11550.
- D-Glucose 6-phosphate <=> D-Fructose 6-phosphate (R00771, EC 5.3.1.9). Catalysed by glucose-6-phosphate isomerase: pgi.
- 1D-myo-Inositol 3-phosphate <=> myo-Inositol. 1D-myo-Inositol 3-phosphate + H2O <=> myo-Inositol + Orthophosphate (R01187, EC 3.1.3.25). Catalysed by myo-inositol-1(or 4)-monophosphatase: P4826_18025.
- L-Homoserine <=> O-Succinyl-L-homoserine. Succinyl-CoA + L-Homoserine <=> CoA + O-Succinyl-L-homoserine (R01777, EC 2.3.1.46). Catalysed by homoserine O-acetyltransferase/O-succinyltransferase: P4826_13215.
- Succinate <=> Succinyl-CoA. ATP + Succinate + CoA <=> ADP + Orthophosphate + Succinyl-CoA (R00405, EC 6.2.1.5). Catalysed by succinyl-CoA synthetase alpha subunit: sucD (P4826_13750); succinyl-CoA synthetase beta subunit: sucC (P4826_13745).
- Succinate <=> Fumarate. Quinone + Succinate <=> Hydroquinone + Fumarate (R02164, EC 1.3.5.1). Catalysed by succinate dehydrogenase flavoprotein subunit: sdhA (P4826_02070); succinate dehydrogenase iron-sulfur subunit: P4826_02065; succinate dehydrogenase cytochrome b subunit: sdhC (P4826_02080); succinate dehydrogenase membrane anchor subunit: sdhD (P4826_02075).
- Succinate <=> Succinyl-CoA. Succinyl-CoA + Acetate <=> Acetyl-CoA + Succinate (R10343, EC 2.8.3.18). Catalysed by succinyl-CoA:acetate CoA-transferase: P4826_12630.
- L-Threonine <=> 2-Oxobutanoate. L-Threonine <=> 2-Oxobutanoate + Ammonia (R00996, EC 4.3.1.19). Catalysed by threonine dehydratase: P4826_08205, P4826_12500, P4826_15285, ilvA.
- Fe-coproporphyrin III <=> Coproporphyrin III. Fe-coproporphyrin III + 2 H+ <=> Coproporphyrin III + Fe2+ (R11329, EC 4.99.1.9). Catalysed by protoporphyrin/coproporphyrin ferrochelatase: hemH.
- Aminofructose 6-phosphate <=> Iminoerythrose 4-phosphate. Aminofructose 6-phosphate + D-Ribose 5-phosphate <=> Iminoerythrose 4-phosphate + Sedoheptulose 7-phosphate (R06590, EC 2.2.1.1). Catalysed by transketolase: tkt.
- AMP <=> ADP. ATP + AMP <=> 2 ADP (R00127, EC 2.7.4.3). Catalysed by adenylate kinase: adk (P4826_05575).
- IMP <=> 1-(5'-Phosphoribosyl)-5-formamido-4-imidazolecarboxamide. IMP + H2O <=> 1-(5'-Phosphoribosyl)-5-formamido-4-imidazolecarboxamide (R01127, EC 3.5.4.10). Catalysed by phosphoribosylaminoimidazolecarboxamide formyltransferase / IMP cyclohydrolase: purH (P4826_09055).
- IMP <=> Xanthosine 5'-phosphate. IMP + NAD+ + H2O <=> Xanthosine 5'-phosphate + NADH + H+ (R01130, EC 1.1.1.205). Catalysed by IMP dehydrogenase: guaB (P4826_06375).
- Xanthosine 5'-phosphate <=> Xanthosine. Xanthosine 5'-phosphate + H2O <=> Xanthosine + Orthophosphate (R02719, EC 3.1.3.5). Catalysed by 5'-nucleotidase: P4826_16400; 5'/3'-nucleotidase: surE (P4826_00055).
- Xanthosine <=> Xanthine. Xanthosine + Orthophosphate <=> Xanthine + alpha-D-Ribose 1-phosphate (R02297, EC 2.4.2.1). Catalysed by purine/pyrimidine-nucleoside phosphorylase: P4826_01765.
- L-Asparagine <=> L-Aspartate. L-Asparagine + H2O <=> L-Aspartate + Ammonia (R00485, EC 3.5.1.1, 3.5.1.38). Catalysed by L-asparaginase: P4826_05580; glutamin-(asparagin-)ase: P4826_15180; L-asparaginase / beta-aspartyl-peptidase: P4826_13100.
- Sulfate <=> Adenylyl sulfate. ATP + Sulfate <=> Diphosphate + Adenylyl sulfate (R00529, EC 2.7.7.4). Catalysed by sulfate adenylyltransferase subunit 1: P4826_05010; sulfate adenylyltransferase subunit 2: cysD (P4826_05005).
- L-Asparagine <=> L-Aspartate. ATP + L-Aspartate + L-Glutamine + H2O <=> AMP + Diphosphate + L-Asparagine + L-Glutamate (R00578, EC 6.3.5.4). Catalysed by asparagine synthase (glutamine-hydrolysing): P4826_16200.
- Ethanol <=> Acetaldehyde. Ethanol + NAD+ <=> Acetaldehyde + NADH + H+ (R00754, EC 1.1.1.1). Catalysed by S-(hydroxymethyl)glutathione dehydrogenase / alcohol dehydrogenase: P4826_02030; alcohol dehydrogenase, propanol-preferring: adhP (P4826_04475), P4826_08745.
- 5-Phosphoribosylamine <=> 5-Phospho-alpha-D-ribose 1-diphosphate. 5-Phosphoribosylamine + Diphosphate + L-Glutamate <=> L-Glutamine + 5-Phospho-alpha-D-ribose 1-diphosphate + H2O (R01072, EC 2.4.2.14). Catalysed by amidophosphoribosyltransferase: purF (P4826_01795).
- L-Leucine <=> 4-Methyl-2-oxopentanoate. L-Leucine + 2-Oxoglutarate <=> 4-Methyl-2-oxopentanoate + L-Glutamate (R01090, EC 2.6.1.42). Catalysed by branched-chain amino acid aminotransferase: P4826_11705.
- Butanoyl-CoA <=> Crotonoyl-CoA. Butanoyl-CoA + FAD <=> FADH2 + Crotonoyl-CoA (R01175, EC 1.3.8.1, 1.3.8.7). Catalysed by butyryl-CoA dehydrogenase: P4826_09945; acyl-CoA dehydrogenase: P4826_09370, P4826_11545, P4826_12250, P4826_12475, P4826_12570, P4826_18260.
- Apo-[acyl-carrier protein] <=> Acyl-carrier protein. CoA + Apo-[acyl-carrier protein] <=> Adenosine 3',5'-bisphosphate + Acyl-carrier protein (R01625, EC 2.7.8.7). Catalysed by holo-[acyl-carrier protein] synthase: acpS (P4826_19055).
- N-Acetylornithine <=> N-Acetyl-L-glutamate 5-semialdehyde. N-Acetylornithine + 2-Oxoglutarate <=> N-Acetyl-L-glutamate 5-semialdehyde + L-Glutamate (R02283, EC 2.6.1.11). Catalysed by acetylornithine/N-succinyldiaminopimelate aminotransferase: P4826_07005.
- (R,R)-Butane-2,3-diol <=> (R)-Acetoin. (R,R)-Butane-2,3-diol + NAD+ <=> (R)-Acetoin + NADH + H+ (R02946, EC 1.1.1.4). Catalysed by (R,R)-butanediol dehydrogenase / meso-butanediol dehydrogenase / diacetyl reductase: P4826_04790.
- (S)-3-Hydroxybutanoyl-CoA <=> Crotonoyl-CoA. (S)-3-Hydroxybutanoyl-CoA <=> Crotonoyl-CoA + H2O (R03026, EC 4.2.1.17). Catalysed by enoyl-CoA hydratase: P4826_09125.
- (S)-2-Methylbutanoyl-CoA <=> 2-Methylbut-2-enoyl-CoA. (S)-2-Methylbutanoyl-CoA + Acceptor <=> 2-Methylbut-2-enoyl-CoA + Reduced acceptor (R03172, EC 1.3.8.1, 1.3.8.7). Catalysed by butyryl-CoA dehydrogenase: P4826_09945; acyl-CoA dehydrogenase: P4826_09370, P4826_11545, P4826_12250, P4826_12475, P4826_12570, P4826_18260.
- Links (S)-2-Methylbutanoyl-CoA and CoA. (S)-2-Methylbutanoyl-CoA + Enzyme N6-(dihydrolipoyl)lysine <=> CoA + [Dihydrolipoyllysine-residue (2-methylpropanoyl)transferase] S-(2-methylbutanoyl)dihydrolipoyllysine (R03174, EC 2.3.1.168). Catalysed by 2-oxoisovalerate dehydrogenase E2 component (dihydrolipoyl transacylase): P4826_15445.
- 5-Phosphoribosylamine <=> 5'-Phosphoribosylglycinamide. ATP + 5-Phosphoribosylamine + Glycine <=> ADP + Orthophosphate + 5'-Phosphoribosylglycinamide (R04144, EC 6.3.4.13). Catalysed by phosphoribosylamine---glycine ligase: purD (P4826_05960).
- 5'-Phosphoribosylglycinamide <=> 5'-Phosphoribosyl-N-formylglycinamide. 10-Formyltetrahydrofolate + 5'-Phosphoribosylglycinamide <=> Tetrahydrofolate + 5'-Phosphoribosyl-N-formylglycinamide (R04325, EC 2.1.2.2). Catalysed by phosphoribosylglycinamide formyltransferase 1: purN (P4826_07875).
- 5'-Phosphoribosyl-N-formylglycinamide <=> 2-(Formamido)-N1-(5'-phosphoribosyl)acetamidine. ATP + 5'-Phosphoribosyl-N-formylglycinamide + L-Glutamine + H2O <=> ADP + Orthophosphate + 2-(Formamido)-N1-(5'-phosphoribosyl)acetamidine + L-Glutamate (R04463, EC 6.3.5.3). Catalysed by phosphoribosylformylglycinamidine synthase: purL (P4826_05480).
- 2-(Formamido)-N1-(5'-phosphoribosyl)acetamidine <=> Aminoimidazole ribotide. ATP + 2-(Formamido)-N1-(5'-phosphoribosyl)acetamidine <=> ADP + Orthophosphate + Aminoimidazole ribotide (R04208, EC 6.3.3.1). Catalysed by phosphoribosylformylglycinamidine cyclo-ligase: purM (P4826_06970).
- Aminoimidazole ribotide <=> 5-Carboxyamino-1-(5-phospho-D-ribosyl)imidazole. ATP + Aminoimidazole ribotide + HCO3- <=> ADP + Orthophosphate + 5-Carboxyamino-1-(5-phospho-D-ribosyl)imidazole (R07404, EC 6.3.4.18). Catalysed by 5-(carboxyamino)imidazole ribonucleotide synthase: P4826_14475.
- 5-Carboxyamino-1-(5-phospho-D-ribosyl)imidazole <=> 1-(5-Phospho-D-ribosyl)-5-amino-4-imidazolecarboxylate (R07405, EC 5.4.99.18). Catalysed by 5-(carboxyamino)imidazole ribonucleotide mutase: purE (P4826_14480).
- 1-(5-Phospho-D-ribosyl)-5-amino-4-imidazolecarboxylate <=> 1-(5'-Phosphoribosyl)-5-amino-4-(N-succinocarboxamide)-imidazole. ATP + 1-(5-Phospho-D-ribosyl)-5-amino-4-imidazolecarboxylate + L-Aspartate <=> ADP + Orthophosphate + 1-(5'-Phosphoribosyl)-5-amino-4-(N-succinocarboxamide)-imidazole (R04591, EC 6.3.2.6). Catalysed by phosphoribosylaminoimidazole-succinocarboxamide synthase: P4826_14495.
- 1-(5'-Phosphoribosyl)-5-amino-4-(N-succinocarboxamide)-imidazole <=> 1-(5'-Phosphoribosyl)-5-amino-4-imidazolecarboxamide. 1-(5'-Phosphoribosyl)-5-amino-4-(N-succinocarboxamide)-imidazole <=> Fumarate + 1-(5'-Phosphoribosyl)-5-amino-4-imidazolecarboxamide (R04559, EC 4.3.2.2). Catalysed by adenylosuccinate lyase: purB (P4826_13805).
- 1-(5'-Phosphoribosyl)-5-amino-4-imidazolecarboxamide <=> 1-(5'-Phosphoribosyl)-5-formamido-4-imidazolecarboxamide. 10-Formyltetrahydrofolate + 1-(5'-Phosphoribosyl)-5-amino-4-imidazolecarboxamide <=> Tetrahydrofolate + 1-(5'-Phosphoribosyl)-5-formamido-4-imidazolecarboxamide (R04560, EC 2.1.2.3). Catalysed by phosphoribosylaminoimidazolecarboxamide formyltransferase / IMP cyclohydrolase: purH.
- (2S,3S)-3-Hydroxy-2-methylbutanoyl-CoA <=> 2-Methylbut-2-enoyl-CoA. (2S,3S)-3-Hydroxy-2-methylbutanoyl-CoA <=> 2-Methylbut-2-enoyl-CoA + H2O (R04204, EC 4.2.1.17). Catalysed by enoyl-CoA hydratase: P4826_09125.
- 2-Octaprenyl-6-methoxy-1,4-benzoquinone <=> 2-Octaprenyl-3-methyl-6-methoxy-1,4-benzoquinone. 2-Octaprenyl-6-methoxy-1,4-benzoquinone + S-Adenosyl-L-methionine <=> 2-Octaprenyl-3-methyl-6-methoxy-1,4-benzoquinone + S-Adenosyl-L-homocysteine (R04990). Catalysed by demethylmenaquinone methyltransferase / 2-methoxy-6-polyprenyl-1,4-benzoquinol methylase: ubiE.
- 2-Octaprenyl-3-methyl-5-hydroxy-6-methoxy-1,4-benzoquinone <=> Ubiquinone-8. 2-Octaprenyl-3-methyl-5-hydroxy-6-methoxy-1,4-benzoquinone + S-Adenosyl-L-methionine <=> Ubiquinone-8 + S-Adenosyl-L-homocysteine (R05614, EC 2.1.1.64). Catalysed by 2-polyprenyl-6-hydroxyphenyl methylase / 3-demethylubiquinone-9 3-methyltransferase: ubiG.
- meso-2,3-Butanediol <=> (S)-Acetoin. meso-2,3-Butanediol + NAD+ <=> (S)-Acetoin + NADH + H+ (R10504, EC 1.1.1.-). Catalysed by (R,R)-butanediol dehydrogenase / meso-butanediol dehydrogenase / diacetyl reductase: P4826_04790.
- Very-long-chain acyl-CoA <=> Very-long-chain alpha-carboxyacyl-CoA. ATP + Very-long-chain acyl-CoA + HCO3- <=> ADP + Orthophosphate + Very-long-chain alpha-carboxyacyl-CoA (R13256, EC 6.4.1.-). Catalysed by acetyl-CoA/propionyl-CoA/long-chain acyl-CoA carboxylase, biotin carboxylase, biotin carboxyl carrier protein: P4826_04660.
- Dihydro-heme d1 <=> Heme d1. Dihydro-heme d1 + Acceptor <=> Heme d1 + Reduced acceptor (R12698). Catalysed by dihydro-heme d1 dehydrogenase: P4826_05930, P4826_05985, P4826_13285.
- UDP-glucose <=> D-Glucose 1-phosphate. UTP + D-Glucose 1-phosphate <=> Diphosphate + UDP-glucose (R00289, EC 2.7.7.9). Catalysed by UTP--glucose-1-phosphate uridylyltransferase: galU (P4826_00770).
- (S)-3-Methyl-2-oxopentanoic acid + Enzyme N6-(lipoyl)lysine <=> [Dihydrolipoyllysine-residue (2-methylpropanoyl)transferase] S-(2-methylbutanoyl)dihydrolipoyllysine + CO2 (R04225, EC 1.2.4.4). Catalysed by 2-oxoisovalerate dehydrogenase E1 component subunit alpha: P4826_15435; 2-oxoisovalerate dehydrogenase E1 component subunit beta: P4826_15440.
- Prephytoene diphosphate <=> all-trans-Phytoene + Diphosphate (R07270, EC 2.5.1.32). Catalysed by 15-cis-phytoene synthase: hpnD.
- Enzyme N6-(dihydrolipoyl)lysine + NAD+ <=> Enzyme N6-(lipoyl)lysine + NADH + H+ (R07618, EC 1.8.1.4). Catalysed by dihydrolipoyl dehydrogenase: lpdA.

## Other genes on the map
- plsX (P4826_18970): (GenBank) phosphate acyltransferase PlsX [K03621; EC 2.3.1.274]
- P4826_07460: SCP2 sterol-binding domain-containing protein [K24843]

## Modules complete in this genome
- Valine/isoleucine biosynthesis, pyruvate => valine / 2-oxobutanoate => isoleucine (M00019)
- Cysteine biosynthesis, serine => cysteine (M00021)
- Shikimate pathway, phosphoenolpyruvate + erythrose-4P => chorismate (M00022)
- Tryptophan biosynthesis, chorismate => tryptophan (M00023)
- Phenylalanine biosynthesis, chorismate => phenylpyruvate => phenylalanine (M00024)
- Riboflavin biosynthesis, plants and bacteria, GTP => riboflavin/FMN/FAD (M00125)
- Histidine biosynthesis, PRPP => histidine (M00026)
- Glyoxylate cycle (M00012)
- Threonine biosynthesis, aspartate => homoserine => threonine (M00018)
- Heme biosynthesis, plants and bacteria, glutamate => heme (M00121)
- Leucine biosynthesis, 2-oxoisovalerate => 2-oxoisocaproate (M00432)
- dTDP-L-Rha biosynthesis, Glc-1P => dTDP-L-Rha (M00793)
